AGORA2 Bifidobacterium breve MCC 0476: Purine synthesis
Organism: Bifidobacterium breve MCC 0476
11 reactions and 10 genes.

- N6-(1,2-Dicarboxyethyl)-AMP ⇌ AMP + Fumarate in the cytosol. adenylsuccinate lyase (EC 4.3.2.2), encoded by BBM0476_RS00750. Rhea 16856; KEGG R01083; MetaNetX MNXR95493.
- (S)-2-[5-Amino-1-(5-phospho-D-ribosyl)imidazole-4-carboxamido]succinate ⇌ 5-Amino-1-(5-Phospho-D-ribosyl)imidazole-4-carboxamide + Fumarate in the cytosol. adenylosuccinate lyase (EC 4.3.2.2), encoded by BBM0476_RS00750. MetaNetX MNXR95494.
- 10-Formyltetrahydrofolate + 5-Amino-1-(5-Phospho-D-ribosyl)imidazole-4-carboxamide ⇌ 5-Formamido-1-(5-phospho-D-ribosyl)imidazole-4-carboxamide + 5,6,7,8-Tetrahydrofolate in the cytosol. Phosphoribosylaminoimidazolecarboxamide Formyltransferase (EC 2.1.2.3), encoded by BBM0476_RS04960 and BBM0476_RS04960. Rhea 22195; KEGG R04560; MetaNetX MNXR95639.
- H2O + IMP ⇌ 5-Formamido-1-(5-phospho-D-ribosyl)imidazole-4-carboxamide in the cytosol. IMP Cyclohydrolase (EC 2.1.2.3, 3.5.4.10), encoded by BBM0476_RS04960 and BBM0476_RS04960. Rhea 18448; KEGG R01127; MetaNetX MNXR100783.
- L-glutamine + H2O + 5-Phospho-alpha-D-ribose 1-diphosphate → L-glutamate + Diphosphate + 5-Phospho-beta-D-ribosylamine in the cytosol. Glutamine Phosphoribosyldiphosphate Amidotransferase (EC 2.4.2.14), encoded by BBM0476_RS08895. Rhea 14908; KEGG R01072; MetaNetX MNXR100287.
- ATP + Glycine + 5-Phospho-beta-D-ribosylamine → ADP + N1-(5-Phospho-D-ribosyl)glycinamide + H+ + phosphate in the cytosol. phosphoribosylglycinamide synthetase (EC 6.3.4.13), encoded by BBM0476_RS08905. MetaNetX MNXR69784.
- ATP + Formate + N1-(5-Phospho-D-ribosyl)glycinamide → ADP + N2-Formyl-N1-(5-phospho-D-ribosyl)glycinamide + H+ + phosphate in the cytosol. GAR transformylase-T (EC 2.1.2.-), encoded by BBM0476_RS08820. MetaNetX MNXR2552.
- ATP + N2-Formyl-N1-(5-phospho-D-ribosyl)glycinamide + L-glutamine + H2O → ADP + 2-(Formamido)-N1-(5-phospho-D-ribosyl)acetamidine + L-glutamate + H+ + phosphate in the cytosol. Phosphoribosylformylglycinamidine Synthase (EC 6.3.5.3), encoded by unknown gene and BBM0476_RS08830 and BBM0476_RS08830. MetaNetX MNXR103165.
- ATP + 2-(Formamido)-N1-(5-phospho-D-ribosyl)acetamidine → ADP + 5-amino-1-(5-phospho-D-ribosyl)imidazole + 2 H+ + phosphate in the cytosol. phosphoribosylaminoimidazole synthase (EC 6.3.3.1), encoded by BBM0476_RS08900. MetaNetX MNXR103157.
- 5-amino-1-(5-phospho-D-ribosyl)imidazole + ATP + Bicarbonate → 5-amino-1-(5-phospho-D-ribosyl)imidazole-4-carboxylate + ADP + H+ + phosphate in the cytosol. Phosphoribosylaminoimidazole carboxylase (EC 4.1.1.21), encoded by BBM0476_RS08980 and BBM0476_RS08975. MetaNetX MNXR79878.
- 5-amino-1-(5-phospho-D-ribosyl)imidazole-4-carboxylate + L-aspartate + ATP → (S)-2-[5-Amino-1-(5-phospho-D-ribosyl)imidazole-4-carboxamido]succinate + ADP + H+ + phosphate in the cytosol. phosphoribosylaminoimidazolesuccinocarboxamide synthase (EC 6.3.2.6), encoded by BBM0476_RS08825. MetaNetX MNXR103158.

Genes: BBM0476_RS00750, BBM0476_RS04960, BBM0476_RS08980, BBM0476_RS08975, BBM0476_RS08820, BBM0476_RS08895, BBM0476_RS08905, BBM0476_RS08900, BBM0476_RS08825, BBM0476_RS08830